Cardiolipin Biosynthesis CL(i-14:0/i-15:0/i-14:0/a-25:0)[rac] (PW538859)

Organism: Mus musculus
Category: Metabolic
Propagated by homology from PW450213

Description:
Cardiolipin (CL) is an important component of the inner mitochondrial membrane where it constitutes about 20% of the total lipid composition. It is essential for the optimal function of numerous enzymes that are involved in mitochondrial energy metabolism (Wikipedia). Cardiolipin biosynthesis occurs mainly in the mitochondria, but there also exists an alternative synthesis route for CDP-diacylglycerol that takes place in the endoplasmic reticulum. This second route may supplement this pathway. All membrane-localized enzymes are coloured dark green in the image. First, dihydroxyacetone phosphate (or glycerone phosphate) from glycolysis is used by the cytosolic enzyme glycerol-3-phosphate dehydrogenase [NAD(+)] to synthesize sn-glycerol 3-phosphate. Second, the mitochondrial outer membrane enzyme glycerol-3-phosphate acyltransferase esterifies an acyl-group to the sn-1 position of sn-glycerol 3-phosphate to form 1-acyl-sn-glycerol 3-phosphate (lysophosphatidic acid or LPA). Third, the enzyme 1-acyl-sn-glycerol-3-phosphate acyltransferase converts LPA into phosphatidic acid (PA or 1,2-diacyl-sn-glycerol 3-phosphate) by esterifying an acyl-group to the sn-2 position of the glycerol backbone. PA is then transferred to the inner mitochondrial membrane to continue cardiolipin synthesis. Fourth, magnesium-dependent phosphatidate cytidylyltransferase catalyzes the conversion of PA into CDP-diacylglycerol. Fifth, CDP-diacylglycerol--glycerol-3-phosphate 3-phosphatidyltransferase synthesizes phosphatidylglycerophosphate (PGP). Sixth, phosphatidylglycerophosphatase and protein-tyrosine phosphatase dephosphorylates PGP to form phosphatidylglycerol (PG). Last, cardiolipin synthase catalyzes the synthesis of cardiolipin by transferring a phosphatidyl group from a second CDP-diacylglycerol to PG. It requires a divalent metal cation cofactor.

Proteins:
Glycerol-3-phosphate dehydrogenase [NAD(+)], cytoplasmic (Gpd1, P13707); Glycerol-3-phosphate dehydrogenase [NAD(+)], cytoplasmic (Gpd1, Q5DTS5); 1-Acyl-sn-glycerol-3-phosphate acyltransferase epsilon (Agpat5, Q9D1E8); 1-acyl-sn-glycerol-3-phosphate acyltransferase epsilon (Agpat5, Q8CGN6); Phosphatidate cytidylyltransferase 2 (Cds2, Q99L43); Phosphatidate cytidylyltransferase 2 (Cds2, Q6NSU1); CDP-diacylglycerol--glycerol-3-phosphate 3-phosphatidyltransferase, mitochondrial (Pgs1, Q8BHF7); CDP-diacylglycerol--glycerol-3-phosphate 3-phosphatidyltransferase, mitochondrial (Pgs1, Q8R4R7); Phosphatidylglycerophosphatase and protein-tyrosine phosphatase 1 (Ptpmt1, Q66GT5); Phosphatidylglycerophosphatase and protein-tyrosine phosphatase 1 (Ptpmt1, Q9D622); Glycerol-3-phosphate acyltransferase; Cardiolipin synthase

Genes in the diagram:
Gpam, Crls1

Metabolites:
CDP-DG(i-14:0/a-25:0); CDP-DG(i-14:0/i-15:0); Coenzyme A; Cytidine monophosphate; Cytidine triphosphate; Dihydroxyacetone phosphate; Glycerol 3-phosphate; Hydrogen Ion; Isopentadecanoyl-CoA; Isotetradecanoyl-CoA; LysoPA(i-14:0/0:0); NAD; NADH; PA(i-14:0/i-15:0); PG(16:0/16:0); PGP(i-14:0/i-15:0); Phosphate; Pyrophosphate; Water

Reactions among these elements:
1. Dihydroxyacetone phosphate + NADH => Glycerol 3-phosphate + NAD; catalyst: Glycerol-3-phosphate dehydrogenase [NAD(+)], cytoplasmic (Gpd1)
2. Isotetradecanoyl-CoA + Glycerol 3-phosphate => Coenzyme A + LysoPA(i-14:0/0:0); catalyst: Glycerol-3-phosphate acyltransferase
3. LysoPA(i-14:0/0:0) + Isopentadecanoyl-CoA => PA(i-14:0/i-15:0) + Coenzyme A; catalyst: 1-Acyl-sn-glycerol-3-phosphate acyltransferase epsilon
4. Cytidine triphosphate + PA(i-14:0/i-15:0) => Pyrophosphate + CDP-DG(i-14:0/i-15:0); catalyst: Phosphatidate cytidylyltransferase 2
5. CDP-DG(i-14:0/i-15:0) + Glycerol 3-phosphate => PGP(i-14:0/i-15:0) + Cytidine monophosphate; catalyst: CDP-diacylglycerol--glycerol-3-phosphate 3-phosphatidyltransferase, mitochondrial